One subsystem of AGORA2 Enterococcus faecalis 7430821 4, a genome-scale metabolic model of Enterococcus faecalis 7430821 4, version 2.01: 4 reactions and 2 genes.

1. L-Glutamate 5-Semialdehyde Dehydratase (Spontaneous)
   L-Glutamate 5-semialdehyde => 1-Pyrroline-5-carboxylate + Water + proton  (cytosol)

2. ornithine carbamoyltransferase, EC 2.1.3.3
   Carbamoyl phosphate + Ornithine <=> L-citrulline + proton + hydrogenphosphate  (cytosol)
   Genes: 1151208.3.235_21.peg or 1151208.3.2421_21.peg

3. Ornithine Decarboxylase, EC 4.1.1.17
   proton + Ornithine => Carbon dioxide + Putrescine  (cytosol)

4. Spermidine Synthase, EC 2.5.1.16
   S-Adenosylmethioninamine + Putrescine => 5-Methylthioadenosine + proton + Spermidine  (cytosol)

Subsystem: Urea cycle